Riboflavin metabolism in an organism or community that the file does not name
Subsystem of Model Exported from COBRA Toolbox (emilpaulitz/PCM), a genome-scale metabolic model of an organism or community that the file does not name. It holds 12 reactions and 5 genes.

1. GTP 7,8-8,9-dihydrolase (diphosphate-forming) (R00425), EC 3.5.4.25
   4 H2O, water + Guanosine triphosphate <-> 2 Orthophosphate + Formate + H+, proton + 2,5-Diamino-6-(5-phospho-D-ribosylamino)pyrimidin-4(3H)-one  (chloroplast)
   Genes: ATBay_0_5G62820

2. 5-amino-6-(5-phospho-D-ribitylamino)uracil phosphohydrolase (R07280), EC 3.1.3.104
   H2O, water + 5-Amino-6-(5'-phospho-D-ribitylamino)uracil <-> Orthophosphate + 2 H+, proton + 5-Amino-6-(1-D-ribitylamino)uracil  (chloroplast)
   Genes: ATBay_0_4G18640

3. D-ribulose 5-phosphate formate-lyase (L-3,4-dihydroxybutan-2-one 4-phosphate-forming) (R07281), EC 4.1.99.12
   H+, proton + Ribulose 5-phosphate -> Formate + L-3,4-Dihydroxybutan-2-one 4-phosphate  (chloroplast)
   Genes: ATBay_0_5G62820

4. lumazine synthase; 2.5.1.78 (R04457)
   5-Amino-6-(1-D-ribitylamino)uracil + L-3,4-Dihydroxybutan-2-one 4-phosphate <-> 2 H2O, water + Orthophosphate + 2 H+, proton + 6,7-Dimethyl-8-(D-ribityl)lumazine  (chloroplast)

5. diaminohydroxyphosphoribosylaminopyrimidine deaminase; 3.5.4.26 (R03459)
   H2O, water + H+, proton + 2,5-Diamino-6-(5-phospho-D-ribosylamino)pyrimidin-4(3H)-one -> Ammonia + 5-Amino-6-(5'-phosphoribosylamino)uracil  (chloroplast)
   Genes: ATBay_0_4G27870

6. aminodioxyphosphoribosylaminopyrimidine reductase; 1.1.1.193 (R03458)
   NADPH + H+, proton + 5-Amino-6-(5'-phosphoribosylamino)uracil -> NADP+ + 5-Amino-6-(5'-phospho-D-ribitylamino)uracil  (chloroplast)
   Genes: ATBay_0_4G27870

7. FAD nucleotidohydrolase; 3.6.1.18 (R00160)
   H2O, water + FAD; Flavin adenine dinucleotide -> Adenosine 5-monophosphate + 2 H+, proton + FMN; Riboflavin-5-phosphate  (chloroplast)
   Genes: ATBay_0_2G41370

8. FAD synthase; 2.7.7.2 (R00161)
   Adenosine 5-triphosphate + H+, proton + FMN; Riboflavin-5-phosphate -> Diphosphate, Pyrophosphate + FAD; Flavin adenine dinucleotide  (chloroplast)

9. FADH2:NADP+ oxidoreductase (R09520), EC 1.5.1.30, 1.5.1.45
   NADPH + H+, proton + FAD; Flavin adenine dinucleotide <-> NADP+ + FADH2  (chloroplast)
   Genes: unknown gene
   Note: Added for modeling purpose. Some way of activating FAD must be present

10. riboflavin kinase; 2.7.1.26 (R00549)
   Adenosine 5-triphosphate + H+, proton + Riboflavin -> Adenosine 5-diphosphate + FMN; Riboflavin-5-phosphate  (chloroplast)

11. riboflavin synthase; 2.5.1.9 (R00066)
   2 6,7-Dimethyl-8-(D-ribityl)lumazine -> 5-Amino-6-(1-D-ribitylamino)uracil + Riboflavin  (chloroplast)
   Genes: ATBay_0_2G20640

12. riboflavin transporter (Tr_riboflav)
   Riboflavin [chloroplast] -> Riboflavin [cytosol]
   Note: Riboflavin produced in chloroplasts and metabolized in plastid, cytosol, mitochondrion according to Sandoval et al 2008 ( 10.1074/jbc.M803416200 )